AGORA2 Acinetobacter calcoaceticus NIPH 13: Tetrahydrobiopterin metabolism
Organism: Acinetobacter calcoaceticus NIPH 13
3 reactions and 3 genes.

reaction | equation | compartment | EC | gene rule | PMID
DHPR: 6, 7-Dihydropteridine Reductase | 6,7-dihydrobiopterin + proton + Nicotinamide adenine dinucleotide - reduced -> Nicotinamide adenine dinucleotide + 5,6,7,8-tetrahydrobiopterin | cytosol | 1.5.1.34 | F997_RS18180 or F997_RS15500 | -
GTPCI: GTP Cyclohydrolase I | GTP + Water -> 7,8-dihydroneopterin 3-triphosphate(4-) + Formate + proton | cytosol | 3.5.4.16 | 1217654.3.3358_1.peg | -
r0398: NADPH:6, 7-Dihydropteridine Oxidoreductase Ec:1.5.1.34 | 6,7-dihydrobiopterin + proton + Nicotinamide adenine dinucleotide phosphate - reduced -> Nicotinamide adenine dinucleotide phosphate + 5,6,7,8-tetrahydrobiopterin | cytosol | - | F997_RS18180 or F997_RS15500 | -